1261070.4 (emmamglass/Gardnerella_Pangenome): Pyrimidine metabolism
Organism: Gardnerella vaginalis JCP8481B
36 reactions and 50 genes.
The model file names no subsystems; reactions are grouped by the subsystem or pathway that their identifiers have in BiGG, VMH, KEGG or MetaCyc, so a group may be only a fragment of its pathway.
Gene identifiers with a prefix, such as gva:HMPREF0424_0617, appear to be sequence matches in KEGG and can belong to other species.

- PPi -> dCTP in the cytosol. Deoxycytidine Triphosphate:Dna Deoxynucleotidyltransferase (Dna-Directed) (EC 2.7.7.7), encoded by gva:HMPREF0424_0617 or gva:HMPREF0424_0126 or gva:HMPREF0424_1114 or gva:HMPREF0424_0941 or gva:HMPREF0424_0044 or hho:HydHO_0530 or gva:HMPREF0424_1271 or sti:Sthe_0940 or pbu:L21SP3_01682 or sphd:HY78_02190 or gva:HMPREF0424_0468.
- H2O + H+ + dCTP <-> NH3 + dUTP in the cytosol. Dctp Deaminase (EC 3.5.4.13), encoded by gva:HMPREF0424_1348.
- dUTP + H2O -> dUMP + PPi + 2 H+ in the cytosol. Dutp Pyrophosphatase (EC 3.6.1.19, 3.6.1.23), encoded by gva:HMPREF0424_0703 or cst:CLOST_0588 or gva:HMPREF0424_0340.
- H2O + dUMP -> Deoxyuridine + Phosphate in the cytosol. 5'-Nucleotidase (Dump) (EC 3.1.3.5), encoded by bana:BARAN1_0251.
- Phosphate + Deoxyuridine <-> Uracil + deoxyribose-1-phosphate in the cytosol. deoxyuridine:orthophosphate 2-deoxy-D-ribosyltransferase (EC 2.4.2.1, 2.4.2.23, 2.4.2.3), encoded by psyt:DSAG12_03462.
- Phosphate + Uridine <-> Uracil + Ribose 1-phosphate in the cytosol. Uridine:Phosphate Alpha-D-Ribosyltransferase (EC 2.4.2.2, 2.4.2.3), encoded by psyt:DSAG12_03462.
- Uracil + PRPP -> PPi + H+ + UMP in the cytosol. UMP diphosphorylase (EC 2.4.2.9), encoded by gvg:HMPREF0421_20089.
- UMP + ATP + H+ <-> ADP + UDP in the cytosol. Ump Kinase (EC 2.7.4.14, 2.7.4.22, 2.7.4.4), encoded by ske:Sked_19860 or gva:HMPREF0424_0807.
- H2O + UMP -> Uridine + Phosphate in the cytosol. Rxnqt-4150 (EC 3.1.3.5), encoded by bana:BARAN1_0251.
- ATP + H+ + dUMP <-> ADP + dUDP in the cytosol. ATP:dUMP phosphotransferase (EC 2.7.4.4, 2.7.4.9), encoded by gva:HMPREF0424_1272.
- UDP + trdrd <-> dUDP + H2O + trdox in the cytosol. 2'-Deoxyuridine 5'-diphosphate:oxidized-thioredoxin (EC 1.17.4.1), encoded by gva:HMPREF0424_0177 or kcr:Kcr_0134 or gva:HMPREF0424_0176 or jpo:G7058_09485.
- trdox + NADPH + H+ <-> trdrd + NADP in the cytosol. Thioredoxin Reductase (Nadph) (EC 1.6.4.5, 1.8.1.9), encoded by bpf:BpOF4_05340 or tmar:MARIT_0467 or myv:G155_14230 or gva:HMPREF0424_0054.
- CDP + trdrd <-> H2O + dCDP + trdox in the cytosol. 2'-Deoxycytidine diphosphate:oxidized-thioredoxin 2'-oxidoreductase (EC 1.17.4.1), encoded by gva:HMPREF0424_0177 or kcr:Kcr_0134 or gva:HMPREF0424_0176 or jpo:G7058_09485.
- dCMP + ATP + H+ <-> dCDP + ADP in the cytosol. Cytidylate Kinase (EC 2.7.4.14, 2.7.4.25), encoded by ske:Sked_19860.
- 5-10-Methylenetetrahydrofolate + dUMP -> dTMP + Dihydrofolate in the cytosol. 5,10-Methylenetetrahydrofolate:dUMP C-methyltransferase (EC 2.1.1.45), encoded by gva:HMPREF0424_0404.
- dTMP + H2O -> Thymidine + Phosphate in the cytosol. 5'-nucleotidase (dTMP) (EC 3.1.3.35, 3.1.3.5), encoded by bana:BARAN1_0251.
- ATP + H+ + dTMP <-> dTDP + ADP in the cytosol. Thymidylate Kinase (EC 2.7.4.12, 2.7.4.13, 2.7.4.9), encoded by gva:HMPREF0424_1272.
- PPi -> TTP in the cytosol. Deoxythymidine Triphosphate:Dna Deoxynucleotidyltransferase (Dna-Directed) (EC 2.7.7.7), encoded by gva:HMPREF0424_0617 or gva:HMPREF0424_0126 or gva:HMPREF0424_1114 or gva:HMPREF0424_0941 or gva:HMPREF0424_0044 or hho:HydHO_0530 or gva:HMPREF0424_1271 or sti:Sthe_0940 or pbu:L21SP3_01682 or sphd:HY78_02190 or gva:HMPREF0424_0468.
- CMP + ATP + H+ <-> CDP + ADP in the cytosol. Cytidylate Kinase (EC 2.7.4.14, 2.7.4.25), encoded by ske:Sked_19860.
- H2O + 2 ATP + L-Glutamine + H2CO3 -> Carbamoylphosphate + 2 ADP + Phosphate + L-Glutamate + 2 H+ in the cytosol. CARBPSYN-RXN (EC 6.3.5.5), encoded by ome:OLMES_5582 or gva:HMPREF0424_0917 or haxi:HAALTHF_04080n or gva:HMPREF0424_0918.
- L-Aspartate + Carbamoylphosphate -> Phosphate + H+ + N-Carbamoyl-L-aspartate in the cytosol. ASPCARBTRANS-RXN (EC 2.1.3.2), encoded by gva:HMPREF0424_0927.
- N-Carbamoyl-L-aspartate + H+ <-> S-Dihydroorotate + H2O in the cytosol. Dihydroorotase (EC 3.5.2.3), encoded by gva:HMPREF0424_0926.
- NAD + S-Dihydroorotate <-> NADH + H+ + Orotate in the cytosol. (S)-Dihydroorotate:Nad+ Oxidoreductase (EC 1.3.1.14, 1.3.3.2), encoded by gva:HMPREF0424_0923.
- Orotidylic acid + PPi + H+ <-> Orotate + PRPP in the cytosol. OPRT (EC 2.4.2.10), encoded by gva:HMPREF0424_0921.
- Chinone + S-Dihydroorotate <-> Quinol + Orotate in the cytosol. (S)-dihydroorotate:quinone oxidoreductase (EC 1.3.5.2), encoded by gva:HMPREF0424_0305.
- PPi -> UTP in the cytosol. UTP:RNA uridylyltransferase (EC 2.7.7.48, 2.7.7.52, 2.7.7.6), encoded by gva:HMPREF0424_0914 or gva:HMPREF0424_1168 or gva:HMPREF0424_1169 or gva:HMPREF0424_0277.
- UTP + H2O + ATP + L-Glutamine -> CTP + ADP + Phosphate + L-Glutamate + 2 H+ in the cytosol. CTP synthase (EC 6.3.4.2), encoded by gva:HMPREF0424_0382.
- H2O + CTP + H+ <-> NH3 + UTP in the cytosol. CTP aminohydrolase (EC 3.5.4.13), encoded by gva:HMPREF0424_1348.
- ATP + NH3 + UTP -> ADP + Phosphate + CTP + 2 H+ in the cytosol. Utp:Ammonia Ligase (Adp-Forming) (EC 6.3.4.2), encoded by gva:HMPREF0424_0382.
- PPi -> CTP in the cytosol. Ctp:Rna Cytidylyltransferase (Dna-Directed) (EC 2.7.7.48, 2.7.7.6), encoded by gva:HMPREF0424_0914 or gva:HMPREF0424_1168 or gva:HMPREF0424_1169 or gva:HMPREF0424_0277.
- UppppU + H2O -> UTP + H+ + UMP in the cytosol. P1,P4-Bis(5'-Uridyl)-Tetraphosphate Uridylohydrolase (EC 3.6.1.17), encoded by pas:Pars_2202 or tth:TT_C1859.
- H2O + dCMP -> Deoxycytidine + Phosphate in the cytosol. 5'-Nucleotidase (Dcmp) (EC 3.1.3.-, 3.1.3.5), encoded by bana:BARAN1_0251.
- H2O + CMP -> Cytidine + Phosphate in the cytosol. Cytidine-5'-Monophosphate Phosphohydrolase (EC 3.1.3.5, 3.1.3.91), encoded by bana:BARAN1_0251.
- Pseudouridine + ATP <-> Pseudouridine 5'-phosphate + ADP + H+ in the cytosol. ATP:pseudouridine 5'-phosphotransferase (EC 2.7.1.83), encoded by gva:HMPREF0424_0317.
- H+ + Orotidylic acid -> CO2 + UMP in the cytosol. ODCase (EC 4.1.1.23), encoded by gva:HMPREF0424_0925 or gva:HMPREF0424_0916.
- H2O + CMP <-> Cytosine + alpha-D-Ribose 5-phosphate in the cytosol. Cytidine-5'-Monophosphate Phosphoribohydrolase (EC 3.2.2.10), encoded by prag:EKN56_03970.